# Peroxisome - Nostoc sp. PCC 7524
KEGG pathway nop04146
Organism: Nostoc sp. PCC 7524 (Prokaryotes > Bacteria > Cyanobacteriota > Nostoc)
The steps and any description are KEGG's general ones. This genome's genes are matched to them by orthology.
Class: Cellular Processes > Transport and catabolism

Genes
* Nos7524_0557: AMP-forming long-chain acyl-CoA synthetase [K01897; EC 6.2.1.3]
* Nos7524_0255: serine-pyruvate aminotransferase/archaeal aspartate aminotransferase [K00830; EC 2.6.1.44, 2.6.1.45, 2.6.1.51]
* Nos7524_4053: isocitrate dehydrogenase (NADP) [K00031; EC 1.1.1.42]
* Nos7524_1027: superoxide dismutase [K04564; EC 1.15.1.1]
* Nos7524_2766: superoxide dismutase [K04564; EC 1.15.1.1]
